A KEGG organism pathway
Organism: Populus nigra (Lombardy poplar) (Eukaryotes > Plants > Eudicots > Willow family) (part 1 of 2)
The steps and any description are KEGG's general ones. This genome's genes are matched to them by orthology.

## Reaction sequence 1
1. L-Glutamate => L-Glutamyl-tRNA(Glu). tRNA(Glu) + L-Glutamate + ATP <=> L-Glutamyl-tRNA(Glu) + Diphosphate + AMP (R05578, EC 6.1.1.17). Catalysed by glutamyl-tRNA synthetase: 133680437, 133694488.
2. L-Glutamyl-tRNA(Glu) => (S)-4-Amino-5-oxopentanoate. L-Glutamyl-tRNA(Glu) + NADPH + H+ <=> (S)-4-Amino-5-oxopentanoate + tRNA(Glu) + NADP+ (R04109, EC 1.2.1.70). Catalysed by glutamyl-tRNA reductase: 133679347, 133691643, 133704623.
3. (S)-4-Amino-5-oxopentanoate => 5-Aminolevulinate. 5-Aminolevulinate <=> (S)-4-Amino-5-oxopentanoate (R02272, EC 5.4.3.8). Catalysed by glutamate-1-semialdehyde 2,1-aminomutase: 133675866.
4. 5-Aminolevulinate => Porphobilinogen. 2 5-Aminolevulinate <=> Porphobilinogen + 2 H2O (R00036, EC 4.2.1.24). Catalysed by porphobilinogen synthase: 133692735.
5. Porphobilinogen => Hydroxymethylbilane. 4 Porphobilinogen + H2O <=> Hydroxymethylbilane + 4 Ammonia (R00084, EC 2.5.1.61). Catalysed by hydroxymethylbilane synthase: 133672282, 133693183.
6. Hydroxymethylbilane => Uroporphyrinogen III. Hydroxymethylbilane <=> Uroporphyrinogen III + H2O (R03165, EC 4.2.1.75). Catalysed by uroporphyrinogen-III synthase: 133682401.
7. Uroporphyrinogen III => Coproporphyrinogen III. Uroporphyrinogen III <=> Coproporphyrinogen III + 4 CO2 (R03197, EC 4.1.1.37). Catalysed by uroporphyrinogen decarboxylase: 133668501, 133690568.
8. Coproporphyrinogen III => Protoporphyrinogen IX. Coproporphyrinogen III + Oxygen <=> Protoporphyrinogen IX + 2 CO2 + 2 H2O (R03220, EC 1.3.3.3). Catalysed by coproporphyrinogen III oxidase: 133703892.
9. Protoporphyrinogen IX => Protoporphyrin. Protoporphyrinogen IX + 3 Oxygen <=> Protoporphyrin + 3 Hydrogen peroxide (R03222, EC 1.3.3.4). Catalysed by protoporphyrinogen/coproporphyrinogen III oxidase: 133681395, 133692896, 133694166.
10. Protoporphyrin => Heme. Protoporphyrin + Fe2+ <=> Heme + 2 H+ (R00310, EC 4.98.1.1). Catalysed by protoporphyrin/coproporphyrin ferrochelatase: 133668445, 133689219, 133699509.

## Reaction sequence 2 (genes listed for only part of it)
1. Chorismate <=> Isochorismate (R01717, EC 5.4.4.2). Catalysed by menaquinone-specific isochorismate synthase: 133678160; isochorismate synthase / 2-succinyl-5-enolpyruvyl-6-hydroxy-3-cyclohexene-1-carboxylate synthase / 2-succinyl-6-hydroxy-2,4-cyclohexadiene-1-carboxylate synthase / o-succinylbenzoate synthase: 133697153.
2. Isochorismate => 2-Succinyl-5-enolpyruvyl-6-hydroxy-3-cyclohexene-1-carboxylate. Isochorismate + 2-Oxoglutarate <=> 2-Succinyl-5-enolpyruvyl-6-hydroxy-3-cyclohexene-1-carboxylate + CO2 (R08165, EC 2.2.1.9). Catalysed by isochorismate synthase / 2-succinyl-5-enolpyruvyl-6-hydroxy-3-cyclohexene-1-carboxylate synthase / 2-succinyl-6-hydroxy-2,4-cyclohexadiene-1-carboxylate synthase / o-succinylbenzoate synthase: 133697153.
3. 2-Succinyl-5-enolpyruvyl-6-hydroxy-3-cyclohexene-1-carboxylate => (1R,6R)-6-Hydroxy-2-succinylcyclohexa-2,4-diene-1-carboxylate. 2-Succinyl-5-enolpyruvyl-6-hydroxy-3-cyclohexene-1-carboxylate <=> (1R,6R)-6-Hydroxy-2-succinylcyclohexa-2,4-diene-1-carboxylate + Pyruvate (R08166, EC 4.2.99.20). Catalysed by isochorismate synthase / 2-succinyl-5-enolpyruvyl-6-hydroxy-3-cyclohexene-1-carboxylate synthase / 2-succinyl-6-hydroxy-2,4-cyclohexadiene-1-carboxylate synthase / o-succinylbenzoate synthase: 133697153.
4. (1R,6R)-6-Hydroxy-2-succinylcyclohexa-2,4-diene-1-carboxylate => 2-Succinylbenzoate. 2-Succinylbenzoate + H2O <=> (1R,6R)-6-Hydroxy-2-succinylcyclohexa-2,4-diene-1-carboxylate (R04031, EC 4.2.1.113). Catalysed by isochorismate synthase / 2-succinyl-5-enolpyruvyl-6-hydroxy-3-cyclohexene-1-carboxylate synthase / 2-succinyl-6-hydroxy-2,4-cyclohexadiene-1-carboxylate synthase / o-succinylbenzoate synthase: 133697153.
5. 2-Succinylbenzoate => 2-Succinylbenzoyl-CoA. ATP + 2-Succinylbenzoate + CoA <=> AMP + Diphosphate + 2-Succinylbenzoyl-CoA (R04030, EC 6.2.1.26). Catalysed by o-succinylbenzoate---CoA ligase: 133702872.
6. 2-Succinylbenzoyl-CoA => 1,4-Dihydroxy-2-naphthoyl-CoA. 2-Succinylbenzoyl-CoA <=> 1,4-Dihydroxy-2-naphthoyl-CoA + H2O (R07263, EC 4.1.3.36). Catalysed by naphthoate synthase: 133689069.
7. 1,4-Dihydroxy-2-naphthoyl-CoA => 1,4-Dihydroxy-2-naphthoate. 1,4-Dihydroxy-2-naphthoyl-CoA + H2O <=> 1,4-Dihydroxy-2-naphthoate + CoA (R07262, EC 3.1.2.28). Catalysed by 1,4-dihydroxy-2-naphthoyl-CoA hydrolase: 133696051, 133696615.
8. 1,4-Dihydroxy-2-naphthoate => 2-Carboxy-1,4-naphthoquinone. Reaction R12254. No gene is listed for this step.
9. 2-Carboxy-1,4-naphthoquinone + Phytyl diphosphate => 2-Phytyl-1,4-naphthoquinone. Phytyl diphosphate + 2-Carboxy-1,4-naphthoquinone <=> 2-Phytyl-1,4-naphthoquinone + Diphosphate + CO2 (R12255, EC 2.5.1.130). Catalysed by 2-carboxy-1,4-naphthoquinone phytyltransferase: 133670557.
10. 2-Phytyl-1,4-naphthoquinone => Demethylphylloquinol. 2-Phytyl-1,4-naphthoquinone + NADPH + H+ <=> Demethylphylloquinol + NADP+ (R11061, EC 1.6.5.12). Catalysed by demethylphylloquinone reductase: 133672396.
11. Demethylphylloquinol => Phylloquinol. Demethylphylloquinol + S-Adenosyl-L-methionine <=> Phylloquinol + S-Adenosyl-L-homocysteine (R04994, EC 2.1.1.329). Catalysed by demethylphylloquinol methyltransferase: 133704592.

## Reaction sequence 3
1. GTP => 2,5-Diamino-6-(5-phospho-D-ribosylamino)pyrimidin-4(3H)-one. GTP + 4 H2O <=> Formate + 2,5-Diamino-6-(5-phospho-D-ribosylamino)pyrimidin-4(3H)-one + 2 Orthophosphate (R00425, EC 3.5.4.25). Catalysed by 3,4-dihydroxy 2-butanone 4-phosphate synthase / GTP cyclohydrolase II: 133671001, 133673354, 133678379, 133680763.
2. 2,5-Diamino-6-(5-phospho-D-ribosylamino)pyrimidin-4(3H)-one => 5-Amino-6-(5'-phosphoribosylamino)uracil. 2,5-Diamino-6-(5-phospho-D-ribosylamino)pyrimidin-4(3H)-one + H2O <=> 5-Amino-6-(5'-phosphoribosylamino)uracil + Ammonia (R03459, EC 3.5.4.26). Catalysed by diaminohydroxyphosphoribosylaminopyrimidine deaminase / 5-amino-6-(5-phosphoribosylamino)uracil reductase: 133668703, 133690479.
3. 5-Amino-6-(5'-phosphoribosylamino)uracil => 5-Amino-6-(5'-phospho-D-ribitylamino)uracil. 5-Amino-6-(5'-phospho-D-ribitylamino)uracil + NADP+ <=> 5-Amino-6-(5'-phosphoribosylamino)uracil + NADPH + H+ (R03458, EC 1.1.1.193). Catalysed by diaminohydroxyphosphoribosylaminopyrimidine deaminase / 5-amino-6-(5-phosphoribosylamino)uracil reductase: 133668703, 133690479.
4. 5-Amino-6-(5'-phospho-D-ribitylamino)uracil => 5-Amino-6-(1-D-ribitylamino)uracil. 5-Amino-6-(5'-phospho-D-ribitylamino)uracil + H2O <=> 5-Amino-6-(1-D-ribitylamino)uracil + Orthophosphate (R07280, EC 3.1.3.104). Catalysed by FMN hydrolase / 5-amino-6-(5-phospho-D-ribitylamino)uracil phosphatase: 133696400; 5-amino-6-(5-phospho-D-ribitylamino)uracil phosphatase: 133678830, 133702211.
5. New starting compound: D-Ribulose 5-phosphate => L-3,4-Dihydroxybutan-2-one 4-phosphate. D-Ribulose 5-phosphate <=> L-3,4-Dihydroxybutan-2-one 4-phosphate + Formate (R07281, EC 4.1.99.12). Catalysed by 3,4-dihydroxy 2-butanone 4-phosphate synthase / GTP cyclohydrolase II: 133671001, 133673354, 133678379, 133680763.
6. 5-Amino-6-(1-D-ribitylamino)uracil + L-3,4-Dihydroxybutan-2-one 4-phosphate => 6,7-Dimethyl-8-(D-ribityl)lumazine. 5-Amino-6-(1-D-ribitylamino)uracil + L-3,4-Dihydroxybutan-2-one 4-phosphate <=> 6,7-Dimethyl-8-(D-ribityl)lumazine + 2 H2O + Orthophosphate (R04457, EC 2.5.1.78). Catalysed by 6,7-dimethyl-8-ribityllumazine synthase: 133672736.
7. 6,7-Dimethyl-8-(D-ribityl)lumazine => Riboflavin. 2 6,7-Dimethyl-8-(D-ribityl)lumazine <=> Riboflavin + 5-Amino-6-(1-D-ribitylamino)uracil (R00066, EC 2.5.1.9). Catalysed by riboflavin synthase: 133670103, 133706385.
8. Riboflavin => FMN. ATP + Riboflavin <=> ADP + FMN (R00549, EC 2.7.1.26). Catalysed by riboflavin kinase / FMN hydrolase: 133691159, 133695219.
9. FMN => FAD. ATP + FMN <=> Diphosphate + FAD (R00161, EC 2.7.7.2). Catalysed by FAD synthetase: 133672708.

## Reaction sequence 4
1. D-Fructose 6-phosphate => D-Mannose 6-phosphate. D-Mannose 6-phosphate <=> D-Fructose 6-phosphate (R00772, EC 5.3.1.8). Catalysed by mannose-6-phosphate isomerase: 133671535, 133699869.
2. D-Mannose 6-phosphate <=> D-Mannose 1-phosphate (R01818, EC 5.4.2.8). Catalysed by phosphomannomutase: 133682628, 133682629.
3. D-Mannose 1-phosphate => GDP-mannose. GTP + D-Mannose 1-phosphate <=> Diphosphate + GDP-mannose (R00885, EC 2.7.7.13). Catalysed by mannose-1-phosphate guanylyltransferase: 133676206, 133678736, 133688301, 133695845, 133704142, 133705669.
4. GDP-mannose <=> GDP-L-galactose (R00889, EC 5.1.3.18). Catalysed by GDP-D-mannose 3', 5'-epimerase: 133669184, 133694763.
5. GDP-L-galactose => beta-L-Galactose 1-phosphate. GDP-L-galactose + D-Mannose 1-phosphate <=> beta-L-Galactose 1-phosphate + GDP-mannose (R07678, EC 2.7.7.69). Catalysed by GDP-L-galactose phosphorylase: 133670406, 133686292, 133703034.
6. beta-L-Galactose 1-phosphate => L-Galactose. beta-L-Galactose 1-phosphate + H2O <=> L-Galactose + Orthophosphate (R07674, EC 3.1.3.93). Catalysed by inositol-phosphate phosphatase / L-galactose 1-phosphate phosphatase: 133677440, 133689730.
7. L-Galactose => L-Galactono-1,4-lactone. L-Galactose + NAD+ <=> L-Galactono-1,4-lactone + NADH + H+ (R07675, EC 1.1.1.316). Catalysed by L-galactose dehydrogenase: 133680486, 133680934.
8. L-Galactono-1,4-lactone => Ascorbate. L-Galactono-1,4-lactone + 2 Ferricytochrome c <=> Ascorbate + 2 Ferrocytochrome c + 2 H+ (R00640, EC 1.3.2.3). Catalysed by L-galactono-1,4-lactone dehydrogenase: 133677469.

## Reaction sequence 5 (genes listed for only part of it)
1. GTP => Formamidopyrimidine nucleoside triphosphate. GTP + H2O <=> Formamidopyrimidine nucleoside triphosphate (R00428, EC 3.5.4.16). Catalysed by GTP cyclohydrolase IA: 133683116, 133692324.
2. Formamidopyrimidine nucleoside triphosphate => 2,5-Diaminopyrimidine nucleoside triphosphate. Formamidopyrimidine nucleoside triphosphate + H2O <=> 2,5-Diaminopyrimidine nucleoside triphosphate + Formate (R05046, EC 3.5.4.16). Catalysed by GTP cyclohydrolase IA: 133683116, 133692324.
3. 2,5-Diaminopyrimidine nucleoside triphosphate <=> 2,5-Diamino-6-(5'-triphosphoryl-3',4'-trihydroxy-2'-oxopentyl)-amino-4-oxopyrimidine (R05048, EC 3.5.4.16). Catalysed by GTP cyclohydrolase IA: 133683116, 133692324.
4. 2,5-Diamino-6-(5'-triphosphoryl-3',4'-trihydroxy-2'-oxopentyl)-amino-4-oxopyrimidine => 7,8-Dihydroneopterin 3'-triphosphate. 7,8-Dihydroneopterin 3'-triphosphate + H2O <=> 2,5-Diamino-6-(5'-triphosphoryl-3',4'-trihydroxy-2'-oxopentyl)-amino-4-oxopyrimidine (R04639, EC 3.5.4.16). Catalysed by GTP cyclohydrolase IA: 133683116, 133692324.
5. 7,8-Dihydroneopterin 3'-triphosphate => Dihydroneopterin phosphate. Reaction R04638. No gene is listed for this step.
6. Dihydroneopterin phosphate => 7,8-Dihydroneopterin. Reaction R04621. No gene is listed for this step.
* Alternative to steps 5-6: 7,8-Dihydroneopterin 3'-triphosphate => 7,8-Dihydroneopterin. 7,8-Dihydroneopterin 3'-triphosphate + 3 H2O <=> 7,8-Dihydroneopterin + 3 Orthophosphate (R04620, EC 3.1.3.1). Catalysed by alkaline phosphatase D: 133694711.
7. 7,8-Dihydroneopterin => 6-(Hydroxymethyl)-7,8-dihydropterin. 7,8-Dihydroneopterin <=> Glycolaldehyde + 6-(Hydroxymethyl)-7,8-dihydropterin (R03504, EC 4.1.2.25). Catalysed by 7,8-dihydroneopterin aldolase/epimerase/oxygenase: 133677385.
8. 6-(Hydroxymethyl)-7,8-dihydropterin => 6-Hydroxymethyl-7,8-dihydropterin diphosphate. ATP + 6-(Hydroxymethyl)-7,8-dihydropterin <=> AMP + 6-Hydroxymethyl-7,8-dihydropterin diphosphate (R03503, EC 2.7.6.3). Catalysed by 2-amino-4-hydroxy-6-hydroxymethyldihydropteridine diphosphokinase / dihydropteroate synthase: 133705121.
9. From the product of step 7: 6-(Hydroxymethyl)-7,8-dihydropterin => Dihydropteroate. 6-(Hydroxymethyl)-7,8-dihydropterin + 4-Aminobenzoate <=> Dihydropteroate + H2O (R03066, EC 2.5.1.15). Catalysed by 2-amino-4-hydroxy-6-hydroxymethyldihydropteridine diphosphokinase / dihydropteroate synthase: 133705121.
10. From the product of step 8: 6-Hydroxymethyl-7,8-dihydropterin diphosphate => Dihydropteroate. 6-Hydroxymethyl-7,8-dihydropterin diphosphate + 4-Aminobenzoate <=> Diphosphate + Dihydropteroate (R03067, EC 2.5.1.15). Catalysed by 2-amino-4-hydroxy-6-hydroxymethyldihydropteridine diphosphokinase / dihydropteroate synthase: 133705121.
11. Dihydropteroate => Dihydrofolate. ATP + Dihydropteroate + L-Glutamate <=> ADP + Orthophosphate + Dihydrofolate (R02237, EC 6.3.2.12, 6.3.2.17). Catalysed by folylpolyglutamate synthase: 133677412, 133689690, 133697275, 133705142; dihydrofolate synthase: 133675331.
12. Dihydrofolate <=> Tetrahydrofolate. Tetrahydrofolate + NAD+ <=> Dihydrofolate + NADH + H+ (R00936, EC 1.5.1.3). Catalysed by dihydrofolate reductase / thymidylate synthase: 133680285, 133699991. Alternatively: Tetrahydrofolate + NADP+ <=> Dihydrofolate + NADPH + H+ (R00939, EC 1.5.1.3). Catalysed by dihydrofolate reductase / thymidylate synthase: 133680285, 133699991.

## Reaction sequence 6
1. Phytyl diphosphate + Homogentisate => 2-Methyl-6-phytylquinol. Phytyl diphosphate + Homogentisate <=> 2-Methyl-6-phytylquinol + Diphosphate + CO2 (R07500, EC 2.5.1.115). Catalysed by homogentisate phytyltransferase / homogentisate geranylgeranyltransferase: 133674652, 133674829.
2. 2-Methyl-6-phytylquinol => 2,3-Dimethyl-5-phytylquinol. 2-Methyl-6-phytylquinol + S-Adenosyl-L-methionine <=> 2,3-Dimethyl-5-phytylquinol + S-Adenosyl-L-homocysteine (R07501, EC 2.1.1.295). Catalysed by MPBQ/MSBQ methyltransferase: 133692182, 133695425, 133705617.
3. 2,3-Dimethyl-5-phytylquinol <=> gamma-Tocopherol (R07502, EC 5.5.1.24). Catalysed by tocopherol cyclase: 133674753.
4. gamma-Tocopherol => alpha-Tocopherol. S-Adenosyl-L-methionine + gamma-Tocopherol <=> S-Adenosyl-L-homocysteine + alpha-Tocopherol (R07236, EC 2.1.1.95). Catalysed by tocopherol O-methyltransferase: 133669837.
5. From the product of step 1: 2-Methyl-6-phytylquinol <=> delta-Tocopherol (R07503, EC 5.5.1.24). Catalysed by tocopherol cyclase: 133674753.
6. delta-Tocopherol => beta-Tocopherol. delta-Tocopherol + S-Adenosyl-L-methionine <=> beta-Tocopherol + S-Adenosyl-L-homocysteine (R07504, EC 2.1.1.95). Catalysed by tocopherol O-methyltransferase: 133669837.
7. From the substrate of step 1: Geranylgeranyl diphosphate + Homogentisate => 6-Geranylgeranyl-2-methylbenzene-1,4-diol. Geranylgeranyl diphosphate + Homogentisate <=> Diphosphate + 6-Geranylgeranyl-2-methylbenzene-1,4-diol + CO2 (R10708, EC 2.5.1.116). Catalysed by homogentisate phytyltransferase / homogentisate geranylgeranyltransferase: 133674652, 133674829.
8. 6-Geranylgeranyl-2-methylbenzene-1,4-diol => 6-Geranylgeranyl-2,3-dimethylbenzene-1,4-diol. S-Adenosyl-L-methionine + 6-Geranylgeranyl-2-methylbenzene-1,4-diol <=> S-Adenosyl-L-homocysteine + 6-Geranylgeranyl-2,3-dimethylbenzene-1,4-diol (R10710, EC 2.1.1.295). Catalysed by MPBQ/MSBQ methyltransferase: 133692182, 133695425, 133705617.
9. 6-Geranylgeranyl-2,3-dimethylbenzene-1,4-diol => gamma-Tocotrienol. gamma-Tocotrienol <=> 6-Geranylgeranyl-2,3-dimethylbenzene-1,4-diol (R10624, EC 5.5.1.24). Catalysed by tocopherol cyclase: 133674753.
10. gamma-Tocotrienol => alpha-Tocotrienol. S-Adenosyl-L-methionine + gamma-Tocotrienol <=> S-Adenosyl-L-homocysteine + alpha-Tocotrienol (R10491, EC 2.1.1.95). Catalysed by tocopherol O-methyltransferase: 133669837.
11. From the product of step 7: 6-Geranylgeranyl-2-methylbenzene-1,4-diol => delta-Tocotrienol. delta-Tocotrienol <=> 6-Geranylgeranyl-2-methylbenzene-1,4-diol (R10623, EC 5.5.1.24). Catalysed by tocopherol cyclase: 133674753.
12. delta-Tocotrienol => beta-Tocotrienol. S-Adenosyl-L-methionine + delta-Tocotrienol <=> S-Adenosyl-L-homocysteine + beta-Tocotrienol (R10492, EC 2.1.1.95). Catalysed by tocopherol O-methyltransferase: 133669837.

## Reaction sequence 7 (genes listed for only part of it)
1. Glycine + NAD+ => ADP-5-ethyl-4-methylthiazole-2-carboxylate. NAD+ + Glycine + [Protein]-L-cysteine <=> ADP-5-ethyl-4-methylthiazole-2-carboxylate + Nicotinamide + [Protein]-dehydroalanine + 3 H2O (R10685, EC 2.4.2.60). Catalysed by cysteine-dependent adenosine diphosphate thiazole synthase: 133698966, 133703479, 133703783.
2. ADP-5-ethyl-4-methylthiazole-2-carboxylate => 2-(2-Carboxy-4-methylthiazol-5-yl)ethyl phosphate. Reaction R10711. No gene is listed for this step.
3. New starting compound: Aminoimidazole ribotide => 4-Amino-2-methyl-5-(phosphooxymethyl)pyrimidine. Aminoimidazole ribotide + S-Adenosyl-L-methionine <=> 4-Amino-2-methyl-5-(phosphooxymethyl)pyrimidine + 5'-Deoxyadenosine + L-Methionine + Formate + CO (R03472, EC 4.1.99.17). Catalysed by phosphomethylpyrimidine synthase: 133679998, 133705376.
4. 4-Amino-2-methyl-5-(phosphooxymethyl)pyrimidine => 4-Amino-5-hydroxymethyl-2-methylpyrimidine diphosphate. ATP + 4-Amino-2-methyl-5-(phosphooxymethyl)pyrimidine <=> ADP + 4-Amino-5-hydroxymethyl-2-methylpyrimidine diphosphate (R04509, EC 2.7.4.7). Catalysed by hydroxymethylpyrimidine kinase / phosphomethylpyrimidine kinase / thiamine-phosphate diphosphorylase: 133700725.
5. 4-Amino-5-hydroxymethyl-2-methylpyrimidine diphosphate + 2-(2-Carboxy-4-methylthiazol-5-yl)ethyl phosphate => Thiamin monophosphate. 4-Amino-5-hydroxymethyl-2-methylpyrimidine diphosphate + 2-(2-Carboxy-4-methylthiazol-5-yl)ethyl phosphate <=> Thiamin monophosphate + Diphosphate + CO2 (R10712, EC 2.5.1.3). Catalysed by hydroxymethylpyrimidine kinase / phosphomethylpyrimidine kinase / thiamine-phosphate diphosphorylase: 133700725.
6. Thiamin monophosphate => Thiamine. Thiamin monophosphate + H2O <=> Thiamine + Orthophosphate (R02135, EC 3.1.3.100). Catalysed by thiamine phosphate phosphatase / amino-HMP aminohydrolase: 133668236, 133669818.
7. Thiamine => Thiamin diphosphate. ATP + Thiamine <=> AMP + Thiamin diphosphate (R00619, EC 2.7.6.2). Catalysed by thiamine pyrophosphokinase: 133682723, 133692276.

## Reaction sequence 8
1. UMP <=> UDP. ATP + UMP <=> ADP + UDP (R00158, EC 2.7.4.14, 2.7.4.22). Catalysed by uridylate kinase: 133693511; UMP-CMP kinase: 133675156, 133682815, 133683193, 133692602.
2. UDP <=> UTP. ATP + UDP <=> ADP + UTP (R00156, EC 2.7.4.6). Catalysed by nucleoside-diphosphate kinase: 133678093, 133678919, 133681686, 133692311.
3. UTP => CTP. ATP + UTP + Ammonia <=> ADP + Orthophosphate + CTP (R00571, EC 6.3.4.2). Catalysed by CTP synthase: 133680275, 133681448, 133697373, 133702370, 133705501. Alternatively: ATP + UTP + L-Glutamine + H2O <=> ADP + Orthophosphate + CTP + L-Glutamate (R00573, EC 6.3.4.2). Catalysed by CTP synthase: 133680275, 133681448, 133697373, 133702370, 133705501.
4. CTP <=> CDP. ATP + CDP <=> ADP + CTP (R00570, EC 2.7.4.6). Catalysed by nucleoside-diphosphate kinase: 133678093, 133678919, 133681686, 133692311.

## Reaction sequence 9
1. L-Aspartate => Iminoaspartate. L-Aspartate + Oxygen <=> Iminoaspartate + Hydrogen peroxide (R00481, EC 1.4.3.16). Catalysed by L-aspartate oxidase: 133681012.
2. Iminoaspartate => Quinolinate. Quinolinate + 2 H2O + Orthophosphate <=> Iminoaspartate + Glycerone phosphate (R04292, EC 2.5.1.72). Catalysed by quinolinate synthase: 133676230.
3. Quinolinate => Nicotinate D-ribonucleotide. Nicotinate D-ribonucleotide + Diphosphate + CO2 <=> Quinolinate + 5-Phospho-alpha-D-ribose 1-diphosphate (R03348, EC 2.4.2.19). Catalysed by nicotinate-nucleotide pyrophosphorylase (carboxylating): 133705662.
4. Nicotinate D-ribonucleotide => Deamino-NAD+. ATP + Nicotinate D-ribonucleotide <=> Diphosphate + Deamino-NAD+ (R03005, EC 2.7.7.1, 2.7.7.18). Catalysed by nicotinamide mononucleotide adenylyltransferase: 133668897, 133693850.
5. Deamino-NAD+ => NAD+. ATP + Deamino-NAD+ + L-Glutamine + H2O <=> AMP + Diphosphate + NAD+ + L-Glutamate (R00257, EC 6.3.5.1). Catalysed by NAD+ synthase (glutamine-hydrolysing): 133701692.

## Reaction sequence 10
1. Pantothenate => D-4'-Phosphopantothenate. ATP + Pantothenate <=> ADP + D-4'-Phosphopantothenate (R03018, EC 2.7.1.33). Catalysed by type II pantothenate kinase: 133697733, 133704427.
2. D-4'-Phosphopantothenate => (R)-4'-Phosphopantothenoyl-L-cysteine. ATP + D-4'-Phosphopantothenate + L-Cysteine <=> AMP + Diphosphate + (R)-4'-Phosphopantothenoyl-L-cysteine (R04230, EC 6.3.2.51). Catalysed by phosphopantothenate---cysteine ligase (ATP): 133691222.
3. (R)-4'-Phosphopantothenoyl-L-cysteine => Pantetheine 4'-phosphate. (R)-4'-Phosphopantothenoyl-L-cysteine <=> Pantetheine 4'-phosphate + CO2 (R03269, EC 4.1.1.36). Catalysed by phosphopantothenoylcysteine decarboxylase: 133675444.
4. Pantetheine 4'-phosphate => Dephospho-CoA. ATP + Pantetheine 4'-phosphate <=> Diphosphate + Dephospho-CoA (R03035, EC 2.7.7.3). Catalysed by pantetheine-phosphate adenylyltransferase: 133693792.
5. Dephospho-CoA => CoA. ATP + Dephospho-CoA <=> ADP + CoA (R00130, EC 2.7.1.24). Catalysed by dephospho-CoA kinase: 133696622, 133704355.

## Reaction sequence 11
1. Pimeloyl-[acyl-carrier protein] => 8-Amino-7-oxononanoate. Pimeloyl-[acyl-carrier protein] + L-Alanine <=> 8-Amino-7-oxononanoate + Acyl-carrier protein + CO2 (R10124, EC 2.3.1.47). Catalysed by 8-amino-7-oxononanoate synthase: 133697416.
2. New starting compound: Pimeloyl-CoA => 8-Amino-7-oxononanoate. Pimeloyl-CoA + L-Alanine <=> 8-Amino-7-oxononanoate + CoA + CO2 (R03210, EC 2.3.1.47). Catalysed by 8-amino-7-oxononanoate synthase: 133697416.
3. 8-Amino-7-oxononanoate => 7,8-Diaminononanoate. S-Adenosyl-L-methionine + 8-Amino-7-oxononanoate <=> S-Adenosyl-4-methylthio-2-oxobutanoate + 7,8-Diaminononanoate (R03231, EC 2.6.1.62). Catalysed by bifunctional dethiobiotin synthetase / spermidine---8-amino-7-oxononanoate transaminase: 133690290.
4. 7,8-Diaminononanoate => Dethiobiotin. ATP + 7,8-Diaminononanoate + CO2 <=> ADP + Orthophosphate + Dethiobiotin (R03182, EC 6.3.3.3). Catalysed by bifunctional dethiobiotin synthetase / spermidine---8-amino-7-oxononanoate transaminase: 133690290.
5. Dethiobiotin => Biotin. Dethiobiotin + Sulfur donor + 2 S-Adenosyl-L-methionine + 2 e- + 2 H+ <=> Biotin + 2 L-Methionine + 2 5'-Deoxyadenosine (R01078, EC 2.8.1.6). Catalysed by biotin synthase: 133670666, 133672589.

## Reaction sequence 12
1. GTP => (8S)-3',8-Cyclo-7,8-dihydroguanosine 5'-triphosphate. GTP + S-Adenosyl-L-methionine + Reduced acceptor <=> (8S)-3',8-Cyclo-7,8-dihydroguanosine 5'-triphosphate + 5'-Deoxyadenosine + L-Methionine + Acceptor (R09394, EC 4.1.99.22). Catalysed by GTP 3',8-cyclase: 133680419.
2. (8S)-3',8-Cyclo-7,8-dihydroguanosine 5'-triphosphate => Precursor Z. (8S)-3',8-Cyclo-7,8-dihydroguanosine 5'-triphosphate + H2O <=> Precursor Z + Diphosphate (R11372, EC 4.6.1.17). Catalysed by cyclic pyranopterin monophosphate synthase: 133682243.
3. Precursor Z => Molybdopterin. Precursor Z + 2 Thiocarboxy-[sulfur-carrier protein] <=> Molybdopterin + 2 Sulfur-carrier protein (R09395, EC 2.8.1.12). Catalysed by molybdopterin synthase catalytic subunit: 133671169.
4. Molybdopterin => Adenylated molybdopterin. ATP + Molybdopterin <=> Diphosphate + Adenylated molybdopterin (R09726, EC 2.7.7.75). Catalysed by gephyrin: 133679638.
5. Adenylated molybdopterin => Molybdoenzyme molybdenum cofactor. Adenylated molybdopterin + Molybdate <=> Molybdoenzyme molybdenum cofactor + AMP + H2O (R09735, EC 2.10.1.1). Catalysed by gephyrin: 133679638.

## Reaction sequence 13
1. IMP => N6-(1,2-Dicarboxyethyl)-AMP. GTP + IMP + L-Aspartate <=> GDP + Orthophosphate + N6-(1,2-Dicarboxyethyl)-AMP (R01135, EC 6.3.4.4). Catalysed by adenylosuccinate synthase: 133677448.
2. N6-(1,2-Dicarboxyethyl)-AMP => AMP. N6-(1,2-Dicarboxyethyl)-AMP <=> Fumarate + AMP (R01083, EC 4.3.2.2). Catalysed by adenylosuccinate lyase: 133695907.
3. AMP => ADP. ATP + AMP <=> 2 ADP (R00127, EC 2.7.4.3). Catalysed by adenylate kinase: 133670102, 133672853, 133674565, 133675738, 133675803, 133678594, 133696200, 133706084, 133706361; adenylate kinase: 133688345.
4. ADP => ATP. ATP + NDP <=> ADP + Nucleoside triphosphate (R00331, EC 2.7.4.6). Catalysed by nucleoside-diphosphate kinase: 133678093, 133678919, 133681686, 133692311.

Name of this pathway: Biosynthesis of cofactors - Populus nigra (Lombardy poplar)
KEGG pathway pnz01240
Class: Pathway map
